One subsystem of iEZ481_PCA_Gluc (JuBiotech/Supplement_to_Heinzel_et_al._MaxEnt_2024), a genome-scale metabolic model of an organism or community that the file does not name: 9 reactions and 9 genes.

reaction | equation | compartment | EC | gene rule | PMID
metX | accoa + hom-L => coa + achms | cytoplasm | - | metX | -
metB | cys-L + achms => h + ac + cyst-L | cytoplasm | - | metB | -
aecD | h2o + cyst-L <=> pyr + nh3 + hcys-L | cytoplasm | - | metC | -
metH | 5mthf + hcys-L <=> thf + met-L | cytoplasm | - | metH | -
metK | atp + h2o + met-L => 2 h + pi + ppi + amet | cytoplasm | - | metK | -
sahH | h2o + ahcys <=> adn + hcys-L | cytoplasm | - | ahcY | -
metY | h2s + achms => h + ac + hcys-L | cytoplasm | - | metY | -
metB_2 | achms + hcys => ac + hma | cytoplasm | - | metB_2 | -
aecD_2 | h2o + hma => nh3 + 2obut + hcys | cytoplasm | - | aecD_2 | -

Subsystem: Methionine Metabolism